Fructose and mannose metabolism in Corynebacterium resistens (strain DSM 45100 / JCM 12819 / GTC 2026)
Subsystem of Path2Models BMID000000140342, a genome-scale metabolic model of Corynebacterium resistens (strain DSM 45100 / JCM 12819 / GTC 2026). It holds 11 reactions and 18 genes.
The model assigns no subsystems; reactions are grouped by the KEGG pathway of their KEGG reaction, so a group may be only a fragment of its pathway. Arrows are two-way because the pipeline did not curate directions.

reaction | equation | compartment | EC | gene rule | PMID
MNXR2184_i: D-fructose-1,6-bisphosphate D-glyceraldehyde-3-phosphate-lyase (glycerone-phosphate-forming) | D-fructofuranose 1,6-bisphosphate(4-) ⇌ D-glyceraldehyde 3-phosphate + glycerone phosphate | intracellular | 4.1.2.13 | CRES_0286 or MetaCyc_GIVW_298_MONOMER | -
MNXR5115_i: D-glyceraldehyde-3-phosphate aldose-ketose-isomerase | glycerone phosphate ⇌ D-glyceraldehyde 3-phosphate | intracellular | 5.3.1.1 | CRES_1080 or MetaCyc_GIVW_1106_MONOMER | -
MNXR2185_i: D-Fructose 1-phosphate D-glyceraldehyde-3-phosphate-lyase | D-glyceraldehyde + glycerone phosphate ⇌ D-fructofuranose 1-phosphate(2-) | intracellular | 4.1.2.13 | CRES_0286 or MetaCyc_GIVW_298_MONOMER | -
MNXR39694_i: ATP:D-fructose-6-phosphate 1-phosphotransferase | H(+) + D-fructofuranose 1,6-bisphosphate(4-) + ADP ⇌ ATP + beta-D-fructofuranose 6-phosphate(2-) | intracellular | 2.7.1.11 | CRES_1382 or CRES_1589 or MetaCyc_GIVW_1417_MONOMER | -
MNXR39683_i: D-Fructose-1,6-bisphosphate 1-phosphohydrolase | H2O + D-fructofuranose 1,6-bisphosphate(4-) ⇌ beta-D-fructofuranose 6-phosphate(2-) + phosphate | intracellular | 3.1.3.11 | CRES_1589 or CRES_1382 or MetaCyc_GIVW_1623_MONOMER | -
MNXR35641_i: D-mannose-6-phosphate aldose-ketose-isomerase | beta-D-fructofuranose 6-phosphate(2-) ⇌ D-mannopyranose 6-phosphate(2-) | intracellular | 5.3.1.8 | CRES_1728 or MetaCyc_GIVW_1764_MONOMER | -
MNXR4351_i: D-mannose 6-phosphate 1,6-phosphomutase | alpha-D-mannose 1-phosphate(2-) ⇌ D-mannopyranose 6-phosphate(2-) | intracellular | 5.4.2.8 | CRES_0387 or CRES_1729 or CRES_1767 or MetaCyc_GIVW_400_MONOMER or MetaCyc_GIVW_1765_MONOMER or MetaCyc_GIVW_1803_MONOMER | -
MNXR39690_i: diphosphate:D-fructose-6-phosphate 1-phosphotransferase | H(+) + D-fructofuranose 1,6-bisphosphate(4-) + phosphate ⇌ diphosphate(3-) + beta-D-fructofuranose 6-phosphate(2-) | intracellular | 2.7.1.90 | CRES_1382 or CRES_1589 | -
MNXR3412_i: GTP:alpha-D-mannose-1-phosphate guanylyltransferase | H(+) + GTP + alpha-D-mannose 1-phosphate(2-) ⇌ diphosphate(3-) + GDP-alpha-D-mannose | intracellular | 2.7.7.13 | CRES_1733 or MetaCyc_GIVW_1769_MONOMER | -
MNXR55693_i: GDP:D-mannose-1-phosphate guanylyltransferase | H(+) + GDP-alpha-D-mannose + phosphate ⇌ H(+) + GDP(2-) + alpha-D-mannose 1-phosphate(2-) | intracellular | 2.7.7.22 | CRES_1733 | -
MNXR15054_i: R02438 | L-rhamnofuranose ⇌ L-rhamnopyranose | intracellular | - | - | -